Inorganic Ion Transport and Metabolism in Actinobacillus pleuropneumoniae serovar 5b str. L20
Subsystem of KBase model GCF_000015885.1, a genome-scale metabolic model of Actinobacillus pleuropneumoniae serovar 5b str. L20. It holds 8 reactions and 13 genes.
The model file names no subsystems; reactions are grouped by the subsystem or pathway that their identifiers have in BiGG, VMH, KEGG or MetaCyc, so a group may be only a fragment of its pathway.

reaction | equation | compartment | EC | gene rule | PMID
rxn05516_c0: Cadmium-translocating P-type ATPase | H2O [cytosol] + ATP [cytosol] + Cd2+ [cytosol] -> ADP [cytosol] + Phosphate [cytosol] + H+ [cytosol] + Cd2+ [extracellular space] | several | 3.6.3.3, 3.6.3.46, 3.A.3.-.- | APL_RS06600 | -
rxn05145_c0: phosphate-transporting ATPase | H2O [cytosol] + ATP [cytosol] + Phosphate [extracellular space] <-> ADP [cytosol] + 2 Phosphate [cytosol] + H+ [cytosol] | several | 3.6.3.27, 3.A.1.7.-, 7.3.2.1 | APL_RS06565 and APL_RS06575 and APL_RS06570 and APL_RS06580 | -
rxn05150_c0: zinc transport via ABC system | H2O [cytosol] + ATP [cytosol] + Zn2+ [extracellular space] -> ADP [cytosol] + Phosphate [cytosol] + Zn2+ [cytosol] + H+ [cytosol] | several | 3.A.1.15.-, 7.2.2.s | APL_RS07605 and APL_RS02260 and APL_RS02345 | -
rxn05153_c0: sulfate-transporting ATPase | H2O [cytosol] + ATP [cytosol] + Sulfate [extracellular space] -> ADP [cytosol] + Phosphate [cytosol] + Sulfate [cytosol] + H+ [cytosol] | several | 3.6.3.25 | APL_RS06840 or (APL_RS09835 and APL_RS09840 and APL_RS09830 and APL_RS09845) | -
rxn08688_c0: Hydrogen sulfide oxidation | Sulfate + H+ -> 2 O2 + H2S | cytosol | - | - | -
rxn05195_c0: ATP phosphohydrolase (ferric-ion-transporting) | H2O [cytosol] + ATP [cytosol] + fe3 [extracellular space] -> ADP [cytosol] + Phosphate [cytosol] + H+ [cytosol] + fe3 [cytosol] | several | 3.6.3.30, 7.2.2.e | - | -
rxn10343_c0: Mercury (Hg+2) ABC transporter | H2O [cytosol] + ATP [cytosol] + Hg2+ [cytosol] -> ADP [cytosol] + Phosphate [cytosol] + H+ [cytosol] + Hg2+ [extracellular space] | several | - | APL_RS06600 | -
rxn05176_c0: thiosulfate transport via ABC system | H2O [cytosol] + ATP [cytosol] + H2S2O3 [extracellular space] -> ADP [cytosol] + Phosphate [cytosol] + H+ [cytosol] + H2S2O3 [cytosol] | several | 3.6.3.25, 7.3.2.d | APL_RS09830 or APL_RS09845 | -

Genes: APL_RS06600, APL_RS06565, APL_RS06575, APL_RS06570, APL_RS06580, APL_RS07605, APL_RS02260, APL_RS02345, APL_RS06840, APL_RS09835, APL_RS09840, APL_RS09830, APL_RS09845